Glycolysis/gluconeogenesis in Haemophilus influenzae PittAA
Subsystem of AGORA2 Haemophilus influenzae PittAA, a genome-scale metabolic model of Haemophilus influenzae PittAA, version 2.01. It holds 22 reactions and 18 genes.
Reactions are grouped by the subsystem they have in other AGORA2 strains.

- Acetate + ATP + CoA → Acetyl-CoA + AMP + Diphosphate in the cytoplasm. Acetyl Coenzyme A Synthetase (EC 6.2.1.1), no gene assigned.
- S-Acetyldihydrolipoamide + CoA ⇌ Acetyl-CoA + dihydrolipoamide in the cytoplasm. pyruvate dehydrogenase (dihydrolipoamide) reversible (EC 2.3.1.12), encoded by CGSHIAA_RS07335.
- dihydrolipoamide + NAD+ → H+ + lipoamide + NADH in the cytoplasm. pyruvate dehydrogenase (dihydrolipoamide dehydrogenase) (EC 1.8.1.4), encoded by CGSHIAA_RS07330 or CGSHIAA_RS07330.
- D-Glycerate 2-phosphate ⇌ H2O + Phosphoenolpyruvate in the cytoplasm. Enolase (EC 4.2.1.11), encoded by 374928.4.86_3.peg.
- ADP + H+ + Phosphoenolpyruvate → ATP + Pyruvate in the cytoplasm. Pyruvate Kinase (EC 2.7.1.40), encoded by 374928.4.1667_36.peg.
- L-lactate + NAD+ ⇌ H+ + NADH + Pyruvate in the cytoplasm. L-Lactate Dehydrogenase (EC 1.1.1.27), no gene assigned.
- ATP + D-Fructose 1-phosphate → ADP + D-Fructose 1,6-bisphosphate + H+ in the cytoplasm. fructose-1-phosphate kinase (EC 2.7.1.56), encoded by CGSHIAA_RS06815 and unknown gene.
- D-Fructose 1,6-bisphosphate ⇌ Dihydroxyacetone phosphate + Glyceraldehyde 3-phosphate in the cytoplasm. Fructose-Bisphosphate Aldolase (EC 4.1.2.13), encoded by 374928.4.1356_5.peg.
- Dihydroxyacetone phosphate ⇌ Glyceraldehyde 3-phosphate in the cytoplasm. Triose-Phosphate Isomerase (EC 5.3.1.1), encoded by 374928.4.1491_45.peg.
- Glyceraldehyde 3-phosphate + NAD+ + phosphate ⇌ 3-Phospho-D-glyceroyl phosphate + H+ + NADH in the cytoplasm. Glyceraldehyde-3-Phosphate Dehydrogenase (EC 1.2.1.12, 1.2.1.59), no gene assigned.
- 3-Phospho-D-glycerate + ATP ⇌ 3-Phospho-D-glyceroyl phosphate + ADP in the cytoplasm. Phosphoglycerate Kinase (EC 2.7.2.3), encoded by 374928.4.1355_30.peg.
- D-Fructose 1,6-bisphosphate + H2O → D-Fructose 6-phosphate + phosphate in the cytoplasm. Fructose-Bisphosphatase (EC 3.1.3.11), encoded by 374928.4.1038_8.peg or 374928.4.1480_10.peg.
- beta-D-glucose 6-phosphate ⇌ D-Fructose 6-phosphate in the cytoplasm. beta-D-Glucose 6-phosphate ketol-isomerase (EC 5.3.1.9), encoded by CGSHIAA_RS01370.
- ATP + D-Fructose 6-phosphate → ADP + D-Fructose 1,6-bisphosphate + H+ in the cytoplasm. Phosphofructokinase (EC 2.7.1.11), encoded by 374928.4.136_22.peg.
- D-Glucose 6-phosphate ⇌ D-Fructose 6-phosphate in the cytoplasm. Glucose-6-Phosphate Isomerase (EC 5.3.1.9), encoded by 374928.4.1663_27.peg.
- beta D-glucose ⇌ D-glucose in the cytoplasm. aldose 1-epimerase (glucose), reversible (EC 5.1.3.3), encoded by CGSHIAA_RS05800 or CGSHIAA_RS05010.
- ATP + D-glucose → ADP + D-Glucose 6-phosphate + H+ in the cytoplasm. Hexokinase (D-Glucose:ATP) (EC 2.7.1.1, 2.7.1.2), no gene assigned.
- D-Glucose 6-phosphate ⇌ beta-D-glucose 6-phosphate in the cytoplasm. alpha-D-Glucose 6-phosphate ketol-isomerase (EC 5.3.1.9), encoded by CGSHIAA_RS01370.
- D-Glucose 1-phosphate ⇌ D-Glucose 6-phosphate in the cytoplasm. Phosphoglucomutase (EC 5.4.2.2, 5.4.2.5, 5.4.2.8), no gene assigned.
- ATP + D-Glucose 1-phosphate + H+ → ADP alpha-D-glucoside(2-) + Diphosphate in the cytoplasm. glucose-1-phosphate adenylyltransferase (EC 2.7.7.27), encoded by unknown gene and CGSHIAA_RS07770.
- ATP + D-Tagatose 6-phosphate → ADP + H+ + D-Tagatose 1,6-biphosphate in the cytoplasm. Phosphofructokinase (EC 2.7.1.11), encoded by (CGSHIAA_RS06815 and unknown gene) or CGSHIAA_RS08565.
- D-Glycerate 2-phosphate ⇌ 3-Phospho-D-glycerate in the cytoplasm. Phosphoglycerate Mutase (EC 5.4.2.1, 5.4.2.11, 5.4.2.12), encoded by 374928.4.805_33.peg.

Genes: 374928.4.86_3.peg, 374928.4.1356_5.peg, 374928.4.1038_8.peg, 374928.4.1480_10.peg, CGSHIAA_RS06815, CGSHIAA_RS01370, CGSHIAA_RS05800, CGSHIAA_RS05010, CGSHIAA_RS07770, CGSHIAA_RS07335, CGSHIAA_RS07330, 374928.4.136_22.peg, CGSHIAA_RS08565, 374928.4.1663_27.peg, 374928.4.1355_30.peg, 374928.4.805_33.peg, 374928.4.1667_36.peg, 374928.4.1491_45.peg